Path2Models BMID000000141042: Sesquiterpenoid and triterpenoid biosynthesis
Organism: Pseudomonas fluorescens F113
1 reaction.
The model assigns no subsystems; reactions are grouped by the KEGG pathway of their KEGG reaction, so a group may be only a fragment of its pathway. Arrows are two-way because the pipeline did not curate directions.

1. 2-trans,6-trans-farnesol:NADP+ 1-oxidoreductase (MNXR7098_i), EC 1.1.1.216
   H(+) + (2E,6E)-farnesal + NADPH <=> (2E,6E)-farnesol + NADP(+)  (intracellular)